One subsystem of 208224.0 (lanl/friendlyNets), a genome-scale metabolic model of Enterobacter kobei: 7 reactions and 6 genes.
The model file names no subsystems; reactions are grouped by the subsystem or pathway that their identifiers have in BiGG, VMH, KEGG or MetaCyc, so a group may be only a fragment of its pathway.

1. adenylyltransferase and sulfurtransferase MOCS3, EC 2.7.7.80
   Carboxyadenylated-MPT-synthases + PPi → MPT-Synthases + ATP  (cytosol)
   Genes: WP_023336971.1

2. thiocarboxylated molybdopterin synthase:cyclic pyranopterin monophosphate sulfurtransferase, EC 2.8.1.12
   Molybdopterin + 2 MPT-Synthases → H2O + 8-amino-2,12,12-trihydroxy-4,4a,5a,6,9,10,11,11a,12,12a-decahydro-[1,3,2]dioxaphosphinino[4',5':5,6]pyrano[3,2-g]pteridine 2-oxide + 2 Thiocarboxylated-MPT-synthases  (cytosol)
   Genes: WP_023336949.1

3. rxn41896_c0, EC 2.8.1.12
   8-amino-2,12,12-trihydroxy-4,4a,5a,6,9,10,11,11a,12,12a-decahydro-[1,3,2]dioxaphosphinino[4',5':5,6]pyrano[3,2-g]pteridine 2-oxide + 2 Thiocarboxylated-MPT-synthases + H2O ⇌ Molybdopterin + 2 C-terminal Gly-Gly residue + 4 H+  (cytosol)
   Genes: WP_023336949.1

4. ATP:molybdopterin adenylyltransferase, EC 2.7.7.75
   ATP + Molybdopterin ⇌ PPi + 5'-O-{[({[(5aR,8R,9aR)-2-amino-4-oxo-6-sulfanyl-7-sulfido-3,5,5a,8,9a,10-hexahydro-4H-pyrano[3,2-g]pteridin-8-yl]methoxy}phosphinato)oxy]phosphinato}adenosine  (cytosol)
   Genes: WP_014882488.1

5. adenylyl-molybdopterin:molybdate molybdate transferase (AMP-forming), EC 2.10.1.1
   Molybdate + 5'-O-{[({[(5aR,8R,9aR)-2-amino-4-oxo-6-sulfanyl-7-sulfido-3,5,5a,8,9a,10-hexahydro-4H-pyrano[3,2-g]pteridin-8-yl]methoxy}phosphinato)oxy]phosphinato}adenosine + H+ → Mo-molybdopterin + H2O + AMP  (cytosol)
   Genes: WP_023336972.1

6. rxn45996_c0, EC 4.6.1.17
   H2O + (8S)-3',8-cyclo-7,8-dihydroguanosine 5'-triphosphate ⇌ PPi + 8-amino-2,12,12-trihydroxy-4,4a,5a,6,9,10,11,11a,12,12a-decahydro-[1,3,2]dioxaphosphinino[4',5':5,6]pyrano[3,2-g]pteridine 2-oxide  (cytosol)
   Genes: WP_023336948.1

7. rxn45425_c0, EC 4.1.99.22
   A(H2) + S-Adenosyl-L-methionine + GTP ⇌ an oxidized electron carrier + (8S)-3',8-cyclo-7,8-dihydroguanosine 5'-triphosphate + L-Methionine + H+ + 5'-Deoxyadenosine  (cytosol)
   Genes: WP_193130581.1

Subsystem: molybdenum cofactor biosynthesis